guadinomine B biosynthesis in an organism or community that the file does not name
Subsystem of Prokaryote_Universal (emmamglass/reconstructor), a genome-scale metabolic model of an organism or community that the file does not name. It holds 8 reactions.
The model file names no subsystems; reactions are grouped by the subsystem or pathway that their identifiers have in BiGG, VMH, KEGG or MetaCyc, so a group may be only a fragment of its pathway.

1. rxn40902_c, EC 2.1.3.-
   Phosphate + (2S,3S,7R)-2,3-diamino-8-(1-carbamoyl-2-iminoimidazolidin-4-yl)-7-hydroxyoctanoate → Carbamoylphosphate + (2S,3S,7R)-2-amino-3-amino-7-hydroxy-8-(2-iminoimidazolidin-4-yl)octanoate  (cytosol)

2. rxn41293_c
   L-alanyl-L-valine + (2S,3S,7R)-2,3-diamino-8-(1-carbamoyl-2-iminoimidazolidin-4-yl)-7-hydroxyoctanoate ⇌ H2O + H+ + 6-dehydroguadinomine B  (cytosol)

3. GdnI, EC 1.14.11.M1
   O2 + 2-Oxoglutarate + 6-dehydroguadinomine B → CO2 + Succinate + guadinomine B  (cytosol)

4. rxn44096_c
   NAD + Seryl-Seryl-Carrier-Proteins ⇌ NADH + 2 H+ + 2-aminomalonyl-semialdehyde-PCP  (cytosol)

5. rxn42195_c
   H2O + FAD + 2-aminomalonyl-semialdehyde-PCP ⇌ FADH2 + Aminomalonyl-PCP  (cytosol)

6. rxn42542_c
   8 NADPH + L-Glutamate + 9 H+ + Glycocyamine + 2 Malonyl-acyl-carrierprotein- + Aminomalonyl-PCP ⇌ 6 H2O + 8 NADP + CO2 + 2-Oxoglutarate + 2 ACP + (2S,3S,7R)-2-amino-3-amino-7-hydroxy-8-(2-iminoimidazolidin-4-yl)octanoyl-[GdnH polyketide synthase]  (cytosol)

7. rxn45686_c
   NH3 + carboxyphosphate → Phosphate + 2 H+ + Carbamate  (cytosol)

8. rxn46690_c
   ADP + carboxyphosphate → ATP + H2CO3  (cytosol)